anhydromuropeptides recycling in Pseudomonas putida KT2440
Subsystem of RA9 (SystemsBioinformatics/pub-data), a genome-scale metabolic model of Pseudomonas putida KT2440. It holds 8 reactions and 8 genes.

- GlcNAc-1,6-anhMurNAc-L-Ala-gamma-D-Glu-DAP-D-Ala + H2O -> N-acetyl-beta-D-glucosamine(anhydrous)-N-acetylmuramate + L-alanyl-gamma-D-glutamyl-meso-2,6-diaminopimeloyl-D-alanine in the system. N-acetyl-anhydromuramyl-L-alanine amidase;anhydro-N-acetylmuramoyl-L-alanine amidase (EC 3.5.1.28), encoded by PP_0130 or PP_0789.
- N-acetyl-beta-D-glucosamine(anhydrous)-N-acetylmuramate + H2O -> 1,6-anhydro-N-acetyl-beta-muramate + N-acetyl-beta-D-glucosamine in the system. glcNAc-1,6-anhMurNAcaminidase (EC 3.2.1.52), encoded by PP_2145.
- ATP + 1,6-anhydro-N-acetyl-beta-muramate + H2O -> ADP + N-acetyl-beta-muramate 6-phosphate + H+ in the system. anhydro-N-acetylmuramic acid kinase (EC 2.7.1.170), encoded by PP_0434.
- L-alanyl-gamma-D-glutamyl-meso-2,6-diaminopimeloyl-D-alanine + H2O -> D-alanine + L-alanyl-gamma-D-glutamyl-meso-diaminopimelate in the system. murein LD-carboxypeptidase;L,D-carboxypeptidase (EC 3.4.17.13), encoded by PP_1669.
- ATP + L-alanyl-gamma-D-glutamyl-meso-diaminopimelate + UDP-N-acetyl-alpha-D-muramate -> ADP + H+ + phosphate + UDP-N-acetyl-alpha-D-muramoyl-L-alanyl-gamma-D-glutamyl-meso-2,6-diaminopimelate in the system. UDP-N-acetylmuramate:L-alanyl-gamma-D-glutamyl-meso-diaminopimelate ligase (EC 6.3.2.45), encoded by PP_0547.
- D-Glucosamine phosphate <-> D-glucosamine 1-phosphate in the system. phosphoglucosamine mutase (EC 5.4.2.10), encoded by PP_4716.
- acetyl-CoA + D-glucosamine 1-phosphate -> coenzyme A + N-acetyl-alpha-D-glucosamine 1-phosphate + H+ in the system. glucosamine-1-phosphate acetyltransferase (EC 2.3.1.157), encoded by PP_5411.
- N-acetyl-alpha-D-glucosamine 1-phosphate + H+ + UTP -> diphosphate + UDP-N-acetyl-alpha-D-glucosamine in the system. UDP-N-acetylglucosamine pyrophosphorylase;N-acetylglucosamine-1-phosphate uridyltransferase;N-acetylglucosamine-1-phosphate uridylyltransferase (EC 2.7.7.23), encoded by PP_5411.